# Cardiolipin Biosynthesis CL(12:0/14:0/a-17:0/21:0) (PW191819)

Organism: Homo sapiens
Category: Metabolic

## Description
Cardiolipin (CL) is an important component of the inner mitochondrial membrane where it constitutes about 20% of the total lipid composition. It is essential for the optimal function of numerous enzymes that are involved in mitochondrial energy metabolism (Wikipedia). Cardiolipin biosynthesis occurs mainly in the mitochondria, but there also exists an alternative synthesis route for CDP-diacylglycerol that takes place in the endoplasmic reticulum. This second route may supplement this pathway. All membrane-localized enzymes are coloured dark green in the image. First, dihydroxyacetone phosphate (or glycerone phosphate) from glycolysis is used by the cytosolic enzyme glycerol-3-phosphate dehydrogenase [NAD(+)] to synthesize sn-glycerol 3-phosphate. Second, the mitochondrial outer membrane enzyme glycerol-3-phosphate acyltransferase esterifies an acyl-group to the sn-1 position of sn-glycerol 3-phosphate to form 1-acyl-sn-glycerol 3-phosphate (lysophosphatidic acid or LPA). Third, the enzyme 1-acyl-sn-glycerol-3-phosphate acyltransferase converts LPA into phosphatidic acid (PA or 1,2-diacyl-sn-glycerol 3-phosphate) by esterifying an acyl-group to the sn-2 position of the glycerol backbone. PA is then transferred to the inner mitochondrial membrane to continue cardiolipin synthesis. Fourth, magnesium-dependent phosphatidate cytidylyltransferase catalyzes the conversion of PA into CDP-diacylglycerol. Fifth, CDP-diacylglycerol--glycerol-3-phosphate 3-phosphatidyltransferase synthesizes phosphatidylglycerophosphate (PGP). Sixth, phosphatidylglycerophosphatase and protein-tyrosine phosphatase dephosphorylates PGP to form phosphatidylglycerol (PG). Last, cardiolipin synthase catalyzes the synthesis of cardiolipin by transferring a phosphatidyl group from a second CDP-diacylglycerol to PG. It requires a divalent metal cation cofactor.

## References
PMID 16678169, PMID 21173190, PMID 22409430, PMID 18238778